KBase model GCF_000300295.3: Exchange and demand reactions
Organism: Piscirickettsia salmonis LF-89 = ATCC VR-1361
72 reactions.

Boundary reactions, extracellular space, leaves the system: CO2; Gly-Gln; Deoxyuridine; gly-pro-L; Gly-Tyr; Deoxycytidine; Gly-Phe; Galactose; Glycerol-3-phosphate; ala-L-asp-L; BET; Gly-Cys; ala-L-glu-L; L-Lysine; Gly-Leu; D-Methionine; Hg2+; gly-glu-L; Cytidine; Deoxyadenosine; met-L-ala-L; gly-asn-L; ocdca; HYXN; L-methionine R-oxide; L-Tyrosine; Adenosine; Ala-His; Deoxyinosine; Deoxyguanosine; Palmitate; Uridine; Gly-Met; Xylose; Thymidine; Cys-Gly; ala-L-Thr-L; Ala-Gln; Cd2+; Inosine; L-alanylglycine; Myristic acid; Glycerol; L-Methionine S-oxide; L-Glutamate; Ala-Leu; PPi; L-Arabinose; Pb; gly-asp-L; L-Methionine; L-Proline.
Boundary reactions, extracellular space, both ways: Fe2+; Co2+; Mg; Cl-; Mn2+; fe3; D-Glucose; NH3; Na+; Phosphate; Zn2+; Ca2+; K+; O2; H+; H2O; Cu2+; Sulfate.
Boundary reactions, cytosol, leaves the system: S-Adenosyl-4-methylthio-2-oxobutanoate; Biomass.